trans, trans-farnesyl diphosphate biosynthesis in an organism or community that the file does not name
Subsystem of HS (PaulineGHG/aucomana), a genome-scale metabolic model of an organism or community that the file does not name. It holds 3 reactions and 2 genes.

1. isopentenyl-diphosphate delta-isomerase, type 1 (IPPISOM-RXN)
   isopentenyl diphosphate <=> prenyl diphosphate  (cytosol)
   Genes: EcHS_A3048

2. Dimethylallyl-diphosphate:isopentenyl-diphosphate (GPPSYN-RXN)
   prenyl diphosphate + isopentenyl diphosphate => geranyl diphosphate + diphosphate  (cytosol)
   Genes: EcHS_A0492

3. geranyltranstransferase (FPPSYN-RXN)
   geranyl diphosphate + isopentenyl diphosphate => (2E,6E)-farnesyl diphosphate + diphosphate  (cytosol)
   Genes: EcHS_A0492

Genes: EcHS_A0492, EcHS_A3048